# Cardiolipin Biosynthesis CL(14:0/20:3(11Z,14Z,17Z)/20:3(11Z,14Z,17Z)/16:0) (SMP0201971)

Organism: Homo sapiens
Category: Metabolite Pathway / Metabolic

## Summary
Cardiolipin (CL) is an important component of the inner mitochondrial membrane where it constitutes about 20% of the total lipid composition. It is essential for the optimal function of numerous enzymes that are involved in mitochondrial energy metabolism (Wikipedia). Cardiolipin biosynthesis occurs mainly in the mitochondria, but there also exists an alternative synthesis route for CDP-diacylglycerol that takes place in the endoplasmic reticulum. This second route may supplement this pathway. All membrane-localized enzymes are coloured dark green in the image. First, dihydroxyacetone phosphate (or glycerone phosphate) from glycolysis is used by the cytosolic enzyme glycerol-3-phosphate dehydrogenase [NAD(+)] to synthesize sn-glycerol 3-phosphate. Second, the mitochondrial outer membrane enzyme glycerol-3-phosphate acyltransferase esterifies an acyl-group to the sn-1 position of sn-glycerol 3-phosphate to form 1-acyl-sn-glycerol 3-phosphate (lysophosphatidic acid or LPA). Third, the enzyme 1-acyl-sn-glycerol-3-phosphate acyltransferase converts LPA into phosphatidic acid (PA or 1,2-diacyl-sn-glycerol 3-phosphate) by esterifying an acyl-group to the sn-2 position of the glycerol backbone. PA is then transferred to the inner mitochondrial membrane to continue cardiolipin synthesis. Fourth, magnesium-dependent phosphatidate cytidylyltransferase catalyzes the conversion of PA into CDP-diacylglycerol. Fifth, CDP-diacylglycerol--glycerol-3-phosphate 3-phosphatidyltransferase synthesizes phosphatidylglycerophosphate (PGP). Sixth, phosphatidylglycerophosphatase and protein-tyrosine phosphatase dephosphorylates PGP to form phosphatidylglycerol (PG). Last, cardiolipin synthase catalyzes the synthesis of cardiolipin by transferring a phosphatidyl group from a second CDP-diacylglycerol to PG. It requires a divalent metal cation cofactor.

## References
PMID 16678169, PMID 21173190, PMID 22409430, PMID 18238778, PMID 24549054, PMID 7772607, PMID 14702039, PMID 17974005